One subsystem of AGORA2 Streptococcus agalactiae BSU252, a genome-scale metabolic model of Streptococcus agalactiae BSU252, version 2.01: 7 reactions and 14 genes.

reaction | equation | compartment | EC | gene rule | PMID
(2E,6E)-farnesyl-diphosphate diphosphate-lyase(alpha-farnesene-forming) | Farnesyl diphosphate <-> alpha-Farnesene + Diphosphate | cytosol | - | WP_001269902.1 or SAG0092_RS111955 | -
Hydroxymethylglutaryl CoA reductase (ir) | 2 H+ + Hydroxymethylglutaryl-CoA + 2 NADH -> CoA + (R)-mevalonate + 2 NAD+ | cytosol | 1.1.1.88 | SAG0092_RS119290 | -
Mevalonate Kinase (ATP) Cytosol | ATP + (R)-mevalonate -> (R)-5-phosphonatomevalonate(3-) + ADP + H+ | cytosol | - | (WP_000659719.1 or SAG0092_RS119245) or (scrK or SAG0092_RS115860) | -
Phosphomevalonate Kinase, Cytosol | (R)-5-phosphonatomevalonate(3-) + ATP -> (R)-5-Diphosphomevalonate + ADP | cytosol | - | WP_000241520.1 or SAG0092_RS119255 | -
Diphosphomevalonate Decarboxylase, Cytosol | (R)-5-Diphosphomevalonate + ATP -> ADP + CO2 + Isopentenyl diphosphate + phosphate | cytosol | - | SAG0092_RS119250 or WP_000348826.1 | -
Isopentenyl-Diphosphate D-Isomerase | Isopentenyl diphosphate <-> Dimethylallyl diphosphate | cytosol | 5.3.3.2 | SAG0092_RS119260 | -
Hydroxymethylglutaryl CoA synthase | CoA + H+ + Hydroxymethylglutaryl-CoA <-> Acetoacetyl-CoA + Acetyl-CoA + H2O | cytosol | 2.3.3.10 | WP_001244949.1 or SAG0092_RS119295 | -

Genes: SAG0092_RS119250, WP_000348826.1, WP_001269902.1, SAG0092_RS111955, SAG0092_RS119290, WP_001244949.1, SAG0092_RS119295, SAG0092_RS119260, WP_000659719.1, SAG0092_RS119245, scrK, SAG0092_RS115860, WP_000241520.1, SAG0092_RS119255

Subsystem: Squalene and cholesterol synthesis